One subsystem of AGORA2 Enterococcus faecalis OG1X, a genome-scale metabolic model of Enterococcus faecalis OG1X, version 2.01: 22 reactions and 47 genes.

reaction | equation | compartment | EC | gene rule | PMID
acetate kinase | Acetate + ATP <=> Acetyl phosphate + ADP | cytosol | 2.7.2.1 | WP_002357064.1 or OG1X_RS12580 | -
phosphotransacetylase | Acetyl-CoA + phosphate <=> Acetyl phosphate + CoA | cytosol | 2.3.1.8 | WP_002355836.1 or OG1X_RS08235 | -
(R)-Acetoin racemase | (R)-Acetoin <=> (S)-Acetoin | cytosol | - | OG1X_RS11435 or WP_002354925.1 or OG1X_RS11050 | -
alcohol dehydrogenase (glycerol) | D-Glyceraldehyde + H+ + NADH <=> Glycerol + NAD+ | cytosol | 1.1.1.1 | OG1X_RS13265 or WP_002359028.1 or WP_002382342.1 or WP_002413867.1 or OG1X_RS07995 or OG1X_RS14280 | -
alcohol dehydrogenase (butanol) | butanol + NAD+ <=> Butanal + H+ + NADH | cytosol | 1.1.1.- | (WP_002356186.1 or OG1X_RS15555) and unknown gene | -
Dihydroxyacetone phosphotransferase | glycerone + Phosphoenolpyruvate => Dihydroxyacetone phosphate + Pyruvate | cytosol | 2.7.1.121 | OG1X_RS11885 or OG1X_RS11885 or OG1X_RS11875 or OG1X_RS11880 | -
Methylglyoxal Synthase | Dihydroxyacetone phosphate => methylglyoxal + phosphate | cytosol | 4.2.3.3 | WP_002355823.1 or OG1X_RS08185 | -
Lactoylglutathione Lyase | Reduced glutathione + methylglyoxal => (R)-S-lactoylglutathionate(1-) | cytosol | 4.4.1.5 | WP_002358003.1 or OG1X_RS12015 or WP_002413868.1 | -
Hydroxyacylglutathione Hydrolase | H2O + (R)-S-lactoylglutathionate(1-) => Reduced glutathione + H+ + D-lactate | cytosol | 3.1.2.6 | OG1X_RS06080 | -
2-Hydroxyethylenedicarboxylate carboxy-lyase (pyruvate-forming) | CO2 + Pyruvate <=> enol-Oxaloacetate + H+ | cytosol | - | WP_002413445.1 | -
2-aceto-2-hydroxybutanoate synthase | 2-Oxobutanoate + H+ + Pyruvate => (S)-2-Aceto-2-hydroxybutanoate + CO2 | cytosol | 2.2.1.6 | WP_002357923.1 | -
pyruvate formate lyase | CoA + Pyruvate => Acetyl-CoA + Formate | cytosol | 2.3.1.54 | OG1X_RS13365 or OG1X_RS13370 | -
acetaldehyde dehydrogenase (acetylating) | Acetaldehyde + CoA + NAD+ <=> Acetyl-CoA + H+ + NADH | cytosol | 1.2.1.10 | WP_002413941.1 or (OG1X_RS07995 or OG1X_RS13310) | -
Acetyl-CoA:carbon-dioxide ligase (ADP-forming) | Acetyl-CoA + Carboxybiotin-carboxyl-carrier protein => Holocarboxylase (biotin covalent bound to Lys residue of apoC) + Malonyl-CoA | cytosol | 6.4.1.2 | OG1X_RS09020 and OG1X_RS09025 | -
Pyruvate-flavodoxin oxidoreductase (EC 1.2.7.-) | Acetyl-CoA + CO2 + Reduced ferredoxin <=> CoA + Oxidized ferredoxin + H+ + Pyruvate | cytosol | 1.2.7.1 | OG1X_RS05025 or OG1X_RS03925 | -
Lactaldehyde Dehydrogenase | H2O + (S)-lactaldehyde + NAD+ => 2 H+ + L-lactate + NADH | cytosol | 1.2.1.22 | OG1X_RS15835 | -
S lactate acetaldehyde lyase formate forming | L-lactate => Acetaldehyde + Formate | cytosol | - | OG1X_RS15465 | -
L-Lactate dehydrogenase, irreversible | 2 Ferricytochrome c + L-lactate => 2 Ferrocytochrome C + 2 H+ + Pyruvate | cytosol | - | OG1X_RS15840 or WP_002356251.1 or OG1X_RS10255 or WP_002358635.1 | -
L-Lactate dehydrogenase (ubiquinone) | L-lactate + Ubiquinone-8 => Pyruvate + Ubiquinol-8 | cytosol | 1.1.2.3 | OG1X_RS15840 or WP_002356251.1 or OG1X_RS10255 or WP_002358635.1 | -
L-Lactate dehydrogenase (menaquinone) | L-lactate + Menaquinone 8 => Menaquinol 8 + Pyruvate | cytosol | 1.1.2.3 | WP_002356251.1 or OG1X_RS15840 or WP_002358635.1 or OG1X_RS10255 | -
Malic Enzyme (NADP) | L-malate + NADP+ => CO2 + NADPH + Pyruvate | cytosol | 1.1.1.40 | OG1X_RS05440 | -
Pyrophosphate:acetate phosphotransferase | Acetate + Diphosphate => Acetyl phosphate + phosphate | cytosol | - | OG1X_RS15355 or WP_002355590.1 or OG1X_RS03845 or WP_002413282.1 or OG1X_RS11295 or OG1X_RS07260 | -

Genes: WP_002413445.1, WP_002413941.1, OG1X_RS07995, OG1X_RS13310, OG1X_RS09020, OG1X_RS09025, WP_002357923.1, WP_002357064.1, OG1X_RS12580, OG1X_RS11435, WP_002354925.1, OG1X_RS11050, OG1X_RS13265, WP_002359028.1, WP_002382342.1, WP_002413867.1, OG1X_RS14280, WP_002356186.1, OG1X_RS15555, OG1X_RS11885, OG1X_RS11875, OG1X_RS11880, OG1X_RS06080, OG1X_RS15465, OG1X_RS15835, WP_002358003.1, OG1X_RS12015, WP_002413868.1, OG1X_RS15840, WP_002356251.1, OG1X_RS10255, WP_002358635.1, OG1X_RS05440, WP_002355823.1, OG1X_RS08185, OG1X_RS13365, OG1X_RS13370, OG1X_RS05025, OG1X_RS03925, OG1X_RS15355, WP_002355590.1, OG1X_RS03845, WP_002413282.1, OG1X_RS11295, OG1X_RS07260, WP_002355836.1, OG1X_RS08235

Subsystem: Pyruvate metabolism